2702.497 (emmamglass/bacterialvaginosis_interactions): Fatty acid biosynthesis
Organism: Gardnerella vaginalis
34 reactions and 5 genes.
The model file names no subsystems; reactions are grouped by the subsystem or pathway that their identifiers have in BiGG, VMH, KEGG or MetaCyc, so a group may be only a fragment of its pathway.
The model names genes by KEGG entries, such as gva:HMPREF0424_1199. These are probably homologs, not this organism's own genes.

reaction | equation | compartment | EC | gene rule | PMID
rxn38011_c: ACCOACr | ATP + Acetyl-CoA + H2CO3 => Malonyl-CoA + ADP + Phosphate + H+ | cytosol | 6.4.1.2 | gva:HMPREF0424_1199 | -
rxn30156_c: FabD | H+ + Malonyl-CoA + ACP <=> CoA + Malonyl-acyl-carrierprotein- | cytosol | 2.3.1.39, 2.3.1.85, 2.3.1.86 | gva:HMPREF0424_1197 | -
rxn31276_c: 3-oxoacyl-[acyl-carrier-protein] synthase | Myristoyl-ACP + Malonyl-acyl-carrierprotein- <=> 3-oxohexadecanoyl-acp + CO2 + ACP | cytosol | 2.3.1.179, 2.3.1.180, 2.3.1.41 | gva:HMPREF0424_1197 | -
rxn31257_c: (3R)-3-Hydroxypalmitoyl-[acyl-carrier-protein]:NADP+ oxidoreductase | R-3-hydroxypalmitoyl-acyl-carrierprotein- + NADP + 2 H+ <=> NADPH + 3-oxohexadecanoyl-acp | cytosol | 1.1.1.100, 2.3.1.85, 2.3.1.86 | gva:HMPREF0424_1197 | -
rxn37965_c: Acetoacetyl-[Acyl-Carrier Protein] Synthase | Acetyl-ACP + Malonyl-acyl-carrierprotein- <=> Acetoacetyl-ACP + CO2 + ACP | cytosol | 2.3.1.179, 2.3.1.180, 2.3.1.41 | gva:HMPREF0424_1197 | -
rxn31254_c: (3R)-3-Hydroxybutanoyl-[acyl-carrier protein]:NADP+ oxidoreductase | (R)-3-Hydroxybutanoyl-[acyl-carrier protein] + NADP <=> NADPH + Acetoacetyl-ACP | cytosol | 1.1.1.100, 2.3.1.85, 2.3.1.86 | gva:HMPREF0424_1197 | -
rxn30096_c: 3-Oxoacyl-[Acyl-Carrier-Protein] Synthase Homolog | hexadecanoyl-acp + H+ + Malonyl-acyl-carrierprotein- <=> 3-Oxostearoyl-[acp] + CO2 + ACP | cytosol | 2.3.1.-, 2.3.1.179, 2.3.1.41 | gva:HMPREF0424_1197 | -
rxn38490_c: Beta-Ketoacyl-Acp Synthetase | Dodecanoyl-ACP + Malonyl-acyl-carrierprotein- <=> CO2 + 3-oxotetradecanoyl-acp + ACP | cytosol | 2.3.1.179, 2.3.1.180, 2.3.1.41 | gva:HMPREF0424_1197 | -
rxn38492_c: 3-Oxo-Meristoyl-[Acyl-Carrier Protein] Reductase | HMA + NADP <=> 3-oxotetradecanoyl-acp + NADPH | cytosol | 1.1.1.100, 2.3.1.85, 2.3.1.86 | gva:HMPREF0424_1197 | -
rxn38487_c: 3-oxo-dodecanoyl-[acyl-carrier protein] synthase | Decanoyl-ACP + Malonyl-acyl-carrierprotein- <=> CO2 + 3-oxododecanoyl-acp + ACP | cytosol | 2.3.1.179, 2.3.1.180, 2.3.1.41 | gva:HMPREF0424_1197 | -
rxn38489_c: 3-Oxo-Dodecanoyl-[Acyl-Carrier Protein] Reductase | D-3-Hydroxydodecanoyl-[acp] + NADP <=> 3-oxododecanoyl-acp + NADPH | cytosol | 1.1.1.100, 2.3.1.85, 2.3.1.86 | gva:HMPREF0424_1197 | -
rxn38486_c: 3-oxo-decanoyl-[acyl-carrier protein] synthase | Octanoyl-ACP + Malonyl-acyl-carrierprotein- <=> 3-oxodecanoyl-acp + CO2 + ACP | cytosol | 2.3.1.179, 2.3.1.180, 2.3.1.41 | gva:HMPREF0424_1197 | -
rxn31255_c: (3R)-3-Hydroxydecanoyl-[acyl-carrier-protein]:NADP+ oxidoreductase | (R)-3-Hydroxydecanoyl-[acyl-carrier protein] + NADP <=> NADPH + H+ + 3-oxodecanoyl-acp | cytosol | 1.1.1.100, 2.3.1.85, 2.3.1.86 | gva:HMPREF0424_1197 | -
rxn31225_c: 3-oxoacyl-[acyl-carrier-protein] synthase III, beta-ketoacyl-ACP synthase III / 3-ketoacyl-acyl carrier protein synthase III (KAS III) | Acetyl-CoA + ACP <=> CoA + Acetyl-ACP | cytosol | 2.3.1.179, 2.3.1.180, 2.3.1.38 | gva:HMPREF0424_1197 | -
rxn38482_c: 3-oxo-hexanoyl-[acyl-carrier protein] synthase | Butyryl-ACP + Malonyl-acyl-carrierprotein- <=> 3-Oxohexanoyl-[acp] + CO2 + ACP | cytosol | 2.3.1.179, 2.3.1.180, 2.3.1.41 | gva:HMPREF0424_1197 | -
rxn38484_c: 3-Hydroxyhexanoyl-[Acyl-Carrier Protein] Reductase | NADP + D-3-Hydroxyhexanoyl-[acp] <=> NADPH + 3-Oxohexanoyl-[acp] | cytosol | 1.1.1.100, 2.3.1.85, 2.3.1.86 | gva:HMPREF0424_1197 | -
rxn38485_c: 3-oxo-octanoyl-[acyl-carrier protein] synthase | H+ + Hexanoyl-ACP + Malonyl-acyl-carrierprotein- <=> CO2 + 3-oxooctanoyl-acp + ACP | cytosol | 2.3.1.179, 2.3.1.180, 2.3.1.41 | gva:HMPREF0424_1197 | -
rxn31256_c: (3R)-3-Hydroxyoctanoyl-[acyl-carrier-protein]:NADP+ oxidoreductase | (R)-3-Hydroxyoctanoyl-[acyl-carrier protein] + NADP <=> 3-oxooctanoyl-acp + NADPH + H+ | cytosol | 1.1.1.100, 2.3.1.85, 2.3.1.86 | gva:HMPREF0424_1197 | -
rxn06033_c: Oleoyl-[acyl-carrier-protein] hydrolase | H2O + hexadecanoyl-acp <=> Palmitate + ACP | cytosol | 2.3.1.85, 3.1.2.14 | - | -
rxn37337_c: Acyl-Coenzyme A Ligase | Palmitate + ATP + CoA => Palmitoyl-CoA + PPi + AMP + H+ | cytosol | 6.2.1.3 | gva:HMPREF0424_0949 or gva:HMPREF0424_0860 or gva:HMPREF0424_0812 | -
rxn25749_c: Trans Dodec-2-Enoyl-[Acp] Reductase | Dodecanoyl-ACP + NAD <=> (2E)-Dodecenoyl-[acp] + NADH + 2 H+ | cytosol | 1.3.1.9, 2.3.1.86 | gva:HMPREF0424_1197 | -
rxn31325_c: Fatty-Acid Synthase | D-3-Hydroxydodecanoyl-[acp] <=> H2O + (2E)-Dodecenoyl-[acp] | cytosol | 2.3.1.85, 2.3.1.86, 4.2.1.58 | gva:HMPREF0424_1197 | -
rxn31272_c: 2enoyl-acp reductase (c10:0) | Decanoyl-ACP + NAD <=> (2E)-Decenoyl-[acp] + NADH + 2 H+ | cytosol | 1.3.1.9, 2.3.1.86 | gva:HMPREF0424_1197 | -
rxn31324_c: Fatty-Acid Synthase | (R)-3-Hydroxydecanoyl-[acyl-carrier protein] <=> H2O + H+ + (2E)-Decenoyl-[acp] | cytosol | 2.3.1.85, 2.3.1.86, 4.2.1.58 | gva:HMPREF0424_1197 | -
rxn31323_c: Fatty-Acid Synthase | (R)-3-Hydroxyoctanoyl-[acyl-carrier protein] <=> (2E)-Octenoyl-[acp] + H2O | cytosol | 2.3.1.85, 2.3.1.86, 4.2.1.58 | gva:HMPREF0424_1197 | -
rxn25746_c: Trans Oct-2-Enoyl-[Acp] Reductase | Octanoyl-ACP + NAD <=> NADH + H+ + (2E)-Octenoyl-[acp] | cytosol | 1.3.1.9, 2.3.1.86 | gva:HMPREF0424_1197 | -
rxn31326_c: Fatty-Acid Synthase | HMA <=> (2E)-Tetradecenoyl-[acp] + H2O | cytosol | 2.3.1.85, 2.3.1.86, 4.2.1.59 | gva:HMPREF0424_1197 | -
rxn31275_c: C-acyltransferase(decarboxylating, oxoacyl- and enoyl-reducing) | NAD + Myristoyl-ACP <=> NADH + 2 H+ + (2E)-Tetradecenoyl-[acp] | cytosol | 1.3.1.9, 2.3.1.86 | gva:HMPREF0424_1197 | -
rxn31277_c: 2enoyl-acp reductase (c16:0) | NAD + hexadecanoyl-acp <=> (2E)-Hexadecenoyl-[acp] + NADH + H+ | cytosol | 1.3.1.9, 2.3.1.86 | gva:HMPREF0424_1197 | -
rxn31327_c: Fatty-Acid Synthase | 2 H+ + R-3-hydroxypalmitoyl-acyl-carrierprotein- <=> H2O + (2E)-Hexadecenoyl-[acp] | cytosol | 2.3.1.85, 2.3.1.86, 4.2.1.61 | gva:HMPREF0424_1197 | -
rxn25745_c: Trans Hex-2-Enoyl-[Acp]-Reductase | Hexanoyl-ACP + NAD <=> (2E)-Hexenoyl-[acp] + NADH + H+ | cytosol | 1.3.1.9, 2.3.1.86 | gva:HMPREF0424_1197 | -
rxn31322_c: Fatty-Acid Synthase | D-3-Hydroxyhexanoyl-[acp] <=> H2O + (2E)-Hexenoyl-[acp] | cytosol | 2.3.1.85, 2.3.1.86, 4.2.1.58 | gva:HMPREF0424_1197 | -
rxn31253_c: 2enoyl-acp reductase (c4:0) | Butyryl-ACP + NAD <=> But-2-enoyl-[acyl-carrier protein] + NADH + 2 H+ | cytosol | 1.3.1.9, 2.3.1.86 | gva:HMPREF0424_1197 | -
rxn31321_c: Crotonoyl-[Acyl-Carrier-Protein] Hydratase | (R)-3-Hydroxybutanoyl-[acyl-carrier protein] <=> H2O + But-2-enoyl-[acyl-carrier protein] | cytosol | 4.2.1.58 | gva:HMPREF0424_1197 | -